Bacteroides_massiliensis_B846dnLKV334 (opencobra/cobratoolbox): Glycine, serine, alanine and threonine metabolism
Organism: Phocaeicola massiliensis
19 reactions and 23 genes.

1. aspartate kinase, irreversible (ASPKi)
   ATP + L-aspartate(1-) -> ADP + 4-Phospho-L-aspartate  (cytosol)
   Genes: 1121098.3.peg.1270 or 1121098.3.peg.1503 or 1121098.3.peg.2224

2. aspartate-semialdehyde dehydrogenase (ASAD), EC 1.2.1.11
   Nicotinamide adenine dinucleotide phosphate + hydrogenphosphate + L-Aspartate 4-semialdehyde <-> proton + Nicotinamide adenine dinucleotide phosphate - reduced + 4-Phospho-L-aspartate  (cytosol)
   Genes: 1121098.3.peg.176

3. Choline sulfate sulfohydrolase (CHOLSH), EC 3.1.6.6
   Water + Choline sulfate -> proton + Choline + sulfate  (cytosol)
   Genes: g.29559.CDS.445 or g.29559.CDS.3558

4. choline dehydrogenase (CHOLD), EC 1.1.1, 1.1.1.1
   Nicotinamide adenine dinucleotide + Choline -> proton + Nicotinamide adenine dinucleotide - reduced + betaine aldehyde  (cytosol)
   Genes: g.29559.CDS.2285

5. homoserine dehydrogenase (NADH) (HSDx)
   Nicotinamide adenine dinucleotide + L-homoserine <-> proton + Nicotinamide adenine dinucleotide - reduced + L-Aspartate 4-semialdehyde  (cytosol)
   Genes: 1121098.3.peg.2224

6. homoserine dehydrogenase (NADPH) (HSDy), EC 1.1.1.3
   Nicotinamide adenine dinucleotide phosphate + L-homoserine <-> proton + Nicotinamide adenine dinucleotide phosphate - reduced + L-Aspartate 4-semialdehyde  (cytosol)
   Genes: 1121098.3.peg.2224

7. homoserine kinase (HSK), EC 2.7.1.39
   ATP + L-homoserine -> proton + ADP + O-phosphonato-L-homoserine(2-)  (cytosol)
   Genes: 1121098.3.peg.2223

8. threonine synthase (THRS), EC 4.2.3.1
   Water + O-phosphonato-L-homoserine(2-) -> hydrogenphosphate + L-threonine  (cytosol)
   Genes: 1121098.3.peg.2222

9. Threonine Aldolase (THRAr)
   L-threonine <-> acetaldehyde + Glycine  (cytosol)
   Genes: 1121098.3.peg.3222

10. glycine-cleavage complex (GCCa), EC 1.4.4.2
   proton + Glycine + Lipoylprotein -> carbon dioxide + S-Aminomethyldihydrolipoylprotein  (cytosol)
   Genes: g.29559.CDS.1361

11. glycine cleavage complex (GCCb), EC 2.1.2.10
   5,6,7,8-Tetrahydrofolate + S-Aminomethyldihydrolipoylprotein -> Ammonium + Dihydrolipolprotein + 5,10-Methylenetetrahydrofolate  (cytosol)
   Genes: (g.29559.CDS.1591 and g.29559.CDS.3224) or g.29559.CDS.3293

12. glycine-cleavage complex (GCCc), EC 1.8.1.4
   Nicotinamide adenine dinucleotide + Dihydrolipolprotein -> proton + Nicotinamide adenine dinucleotide - reduced + Lipoylprotein  (cytosol)
   Genes: g.29559.CDS.3644 or (g.29559.CDS.3224 and g.29559.CDS.1361) or (g.29559.CDS.3224 and unknown genes

13. glycine hydroxymethyltransferase, reversible (GHMT2r), EC 2.1.2.1
   5,6,7,8-Tetrahydrofolate + L-serine <-> Water + Glycine + 5,10-Methylenetetrahydrofolate  (cytosol)
   Genes: 1121098.3.peg.1387

14. glycine C-acetyltransferase (GLYAT), EC 2.3.1.29, 2.3.1.37
   Acetyl-CoA + Glycine <-> Coenzyme A + L-2-amino-3-oxobutanoic acid  (cytosol)
   Genes: 1121098.3.peg.3460

15. L-threonine dehydrogenase (THRD), EC 1.1.1.103
   Nicotinamide adenine dinucleotide + L-threonine -> proton + Nicotinamide adenine dinucleotide - reduced + L-2-amino-3-oxobutanoic acid  (cytosol)
   Genes: 1121098.3.peg.3461

16. L-threonine deaminase (THRD_L), EC 4.3.1.19
   L-threonine -> Ammonium + 2-Oxobutanoate  (cytosol)

17. 3-Phospho-D-glycerateNAD+ 2-oxidoreductase (PGCDr)
   Nicotinamide adenine dinucleotide + 3-Phospho-D-glycerate <-> proton + Nicotinamide adenine dinucleotide - reduced + 3-phosphonatooxypyruvate(3-)  (cytosol)
   Genes: 1121098.3.peg.1055 or 1121098.3.peg.805

18. phosphoserine transaminase (PSERT), EC 2.6.1.52
   L-glutamate(1-) + 3-phosphonatooxypyruvate(3-) -> 2-Oxoglutarate + O-Phospho-L-serine  (cytosol)
   Genes: 1121098.3.peg.1054

19. phosphoserine phosphatase (L-serine) (PSP_L), EC 3.1.3.3
   Water + O-Phospho-L-serine -> hydrogenphosphate + L-serine  (cytosol)
   Genes: 1121098.3.peg.784 or 1121098.3.peg.995

Genes: 1121098.3.peg.176, 1121098.3.peg.1270, 1121098.3.peg.1503, 1121098.3.peg.2224, g.29559.CDS.2285, g.29559.CDS.445, g.29559.CDS.3558, g.29559.CDS.1361, g.29559.CDS.1591, g.29559.CDS.3224, g.29559.CDS.3293, g.29559.CDS.3644, 1121098.3.peg.1387, 1121098.3.peg.3460, 1121098.3.peg.2223, 1121098.3.peg.1055, 1121098.3.peg.805, 1121098.3.peg.1054, 1121098.3.peg.784, 1121098.3.peg.995, 1121098.3.peg.3222, 1121098.3.peg.3461, 1121098.3.peg.2222